A KEGG organism pathway
Organism: Heliomicrobium modesticaldum (Prokaryotes > Bacteria > Clostridia > Heliomicrobium)
Projected from a reference pathway through KEGG orthologs, so not all of it need apply to this organism.

Reaction sequence 1:
1. Acetyl-[acyl-carrier protein] + Malonyl-[acyl-carrier protein] => Acetoacetyl-[acp]. Acetyl-[acyl-carrier protein] + Malonyl-[acyl-carrier protein] <=> Acetoacetyl-[acp] + CO2 + Acyl-carrier protein (R04355, EC 2.3.1.179). Catalysed by 3-oxoacyl-[acyl-carrier-protein] synthase II: HM1_2168.
2. Acetoacetyl-[acp] => (3R)-3-Hydroxybutanoyl-[acyl-carrier protein]. (3R)-3-Hydroxybutanoyl-[acyl-carrier protein] + NADP+ <=> Acetoacetyl-[acp] + NADPH + H+ (R04533, EC 1.1.1.100). Catalysed by 3-oxoacyl-[acyl-carrier protein] reductase: fabG (HM1_1246), fabG (HM1_2165).
3. (3R)-3-Hydroxybutanoyl-[acyl-carrier protein] => But-2-enoyl-[acyl-carrier protein]. (3R)-3-Hydroxybutanoyl-[acyl-carrier protein] <=> But-2-enoyl-[acyl-carrier protein] + H2O (R04428, EC 4.2.1.59). Catalysed by 3-hydroxyacyl-[acyl-carrier-protein] dehydratase: fabZ (HM1_1184).
4. But-2-enoyl-[acyl-carrier protein] => Butyryl-[acp]. Butyryl-[acp] + NAD+ <=> But-2-enoyl-[acyl-carrier protein] + NADH + H+ (R04429, EC 1.3.1.9). Catalysed by enoyl-[acyl-carrier protein] reductase II: HM1_0231, HM1_2163.
5. Butyryl-[acp] + Malonyl-[acyl-carrier protein] => 3-Oxohexanoyl-[acp]. Butyryl-[acp] + Malonyl-[acyl-carrier protein] <=> 3-Oxohexanoyl-[acp] + CO2 + Acyl-carrier protein (R04952, EC 2.3.1.179). Catalysed by 3-oxoacyl-[acyl-carrier-protein] synthase II: HM1_2168.
6. 3-Oxohexanoyl-[acp] => (3R)-3-Hydroxyhexanoyl-[acyl-carrier protein]. (3R)-3-Hydroxyhexanoyl-[acyl-carrier protein] + NADP+ <=> 3-Oxohexanoyl-[acp] + NADPH + H+ (R04953, EC 1.1.1.100). Catalysed by 3-oxoacyl-[acyl-carrier protein] reductase: fabG.
7. (3R)-3-Hydroxyhexanoyl-[acyl-carrier protein] => trans-Hex-2-enoyl-[acp]. (3R)-3-Hydroxyhexanoyl-[acyl-carrier protein] <=> trans-Hex-2-enoyl-[acp] + H2O (R04954, EC 4.2.1.59). Catalysed by 3-hydroxyacyl-[acyl-carrier-protein] dehydratase: fabZ.
8. trans-Hex-2-enoyl-[acp] => Hexanoyl-[acp]. Hexanoyl-[acp] + NAD+ <=> trans-Hex-2-enoyl-[acp] + NADH + H+ (R04955, EC 1.3.1.9). Catalysed by enoyl-[acyl-carrier protein] reductase II: HM1_0231, HM1_2163.
9. Hexanoyl-[acp] + Malonyl-[acyl-carrier protein] => 3-Oxooctanoyl-[acp]. Hexanoyl-[acp] + Malonyl-[acyl-carrier protein] <=> 3-Oxooctanoyl-[acp] + CO2 + Acyl-carrier protein (R04957, EC 2.3.1.179). Catalysed by 3-oxoacyl-[acyl-carrier-protein] synthase II: HM1_2168.
10. 3-Oxooctanoyl-[acp] => (3R)-3-Hydroxyoctanoyl-[acyl-carrier protein]. (3R)-3-Hydroxyoctanoyl-[acyl-carrier protein] + NADP+ <=> 3-Oxooctanoyl-[acp] + NADPH + H+ (R04536, EC 1.1.1.100). Catalysed by 3-oxoacyl-[acyl-carrier protein] reductase: fabG.
11. (3R)-3-Hydroxyoctanoyl-[acyl-carrier protein] => trans-Oct-2-enoyl-[acp]. (3R)-3-Hydroxyoctanoyl-[acyl-carrier protein] <=> trans-Oct-2-enoyl-[acp] + H2O (R04537, EC 4.2.1.59). Catalysed by 3-hydroxyacyl-[acyl-carrier-protein] dehydratase: fabZ.
12. trans-Oct-2-enoyl-[acp] => Octanoyl-[acp]. Octanoyl-[acp] + NAD+ <=> trans-Oct-2-enoyl-[acp] + NADH + H+ (R04958, EC 1.3.1.9). Catalysed by enoyl-[acyl-carrier protein] reductase II: HM1_0231, HM1_2163.
13. Octanoyl-[acp] + Malonyl-[acyl-carrier protein] => 3-Oxodecanoyl-[acp]. Octanoyl-[acp] + Malonyl-[acyl-carrier protein] <=> 3-Oxodecanoyl-[acp] + CO2 + Acyl-carrier protein (R04960, EC 2.3.1.179). Catalysed by 3-oxoacyl-[acyl-carrier-protein] synthase II: HM1_2168.
14. 3-Oxodecanoyl-[acp] => (3R)-3-Hydroxydecanoyl-[acyl-carrier protein]. (3R)-3-Hydroxydecanoyl-[acyl-carrier protein] + NADP+ <=> 3-Oxodecanoyl-[acp] + NADPH (R04534, EC 1.1.1.100). Catalysed by 3-oxoacyl-[acyl-carrier protein] reductase: fabG.
15. (3R)-3-Hydroxydecanoyl-[acyl-carrier protein] => trans-Dec-2-enoyl-[acp]. (3R)-3-Hydroxydecanoyl-[acyl-carrier protein] <=> trans-Dec-2-enoyl-[acp] + H2O (R04535, EC 4.2.1.59). Catalysed by 3-hydroxyacyl-[acyl-carrier-protein] dehydratase: fabZ.
16. trans-Dec-2-enoyl-[acp] => Decanoyl-[acp]. Decanoyl-[acp] + NAD+ <=> trans-Dec-2-enoyl-[acp] + NADH + H+ (R04961, EC 1.3.1.9). Catalysed by enoyl-[acyl-carrier protein] reductase II: HM1_0231, HM1_2163.
17. Decanoyl-[acp] + Malonyl-[acyl-carrier protein] => 3-Oxododecanoyl-[acp]. Decanoyl-[acp] + Malonyl-[acyl-carrier protein] <=> 3-Oxododecanoyl-[acp] + CO2 + Acyl-carrier protein (R04963, EC 2.3.1.179). Catalysed by 3-oxoacyl-[acyl-carrier-protein] synthase II: HM1_2168.
18. 3-Oxododecanoyl-[acp] => (3R)-3-Hydroxydodecanoyl-[acyl-carrier protein]. (3R)-3-Hydroxydodecanoyl-[acyl-carrier protein] + NADP+ <=> 3-Oxododecanoyl-[acp] + NADPH + H+ (R04964, EC 1.1.1.100). Catalysed by 3-oxoacyl-[acyl-carrier protein] reductase: fabG.
19. (3R)-3-Hydroxydodecanoyl-[acyl-carrier protein] => trans-Dodec-2-enoyl-[acp]. (3R)-3-Hydroxydodecanoyl-[acyl-carrier protein] <=> trans-Dodec-2-enoyl-[acp] + H2O (R04965, EC 4.2.1.59). Catalysed by 3-hydroxyacyl-[acyl-carrier-protein] dehydratase: fabZ.
20. trans-Dodec-2-enoyl-[acp] => Dodecanoyl-[acyl-carrier protein]. Dodecanoyl-[acyl-carrier protein] + NAD+ <=> trans-Dodec-2-enoyl-[acp] + NADH + H+ (R04724, EC 1.3.1.9). Catalysed by enoyl-[acyl-carrier protein] reductase II: HM1_0231, HM1_2163.
21. Dodecanoyl-[acyl-carrier protein] + Malonyl-[acyl-carrier protein] => 3-Oxotetradecanoyl-[acp]. Dodecanoyl-[acyl-carrier protein] + Malonyl-[acyl-carrier protein] <=> 3-Oxotetradecanoyl-[acp] + CO2 + Acyl-carrier protein (R04726, EC 2.3.1.179). Catalysed by 3-oxoacyl-[acyl-carrier-protein] synthase II: HM1_2168.
22. 3-Oxotetradecanoyl-[acp] => (3R)-3-Hydroxytetradecanoyl-[acyl-carrier protein]. (3R)-3-Hydroxytetradecanoyl-[acyl-carrier protein] + NADP+ <=> 3-Oxotetradecanoyl-[acp] + NADPH + H+ (R04566, EC 1.1.1.100). Catalysed by 3-oxoacyl-[acyl-carrier protein] reductase: fabG.
23. (3R)-3-Hydroxytetradecanoyl-[acyl-carrier protein] => trans-Tetradec-2-enoyl-[acp]. (3R)-3-Hydroxytetradecanoyl-[acyl-carrier protein] <=> trans-Tetradec-2-enoyl-[acp] + H2O (R04568, EC 4.2.1.59). Catalysed by 3-hydroxyacyl-[acyl-carrier-protein] dehydratase: fabZ.
24. trans-Tetradec-2-enoyl-[acp] => Tetradecanoyl-[acp]. Tetradecanoyl-[acp] + NAD+ <=> trans-Tetradec-2-enoyl-[acp] + NADH + H+ (R04966, EC 1.3.1.9). Catalysed by enoyl-[acyl-carrier protein] reductase II: HM1_0231, HM1_2163.
25. Tetradecanoyl-[acp] + Malonyl-[acyl-carrier protein] => 3-Oxohexadecanoyl-[acp]. Tetradecanoyl-[acp] + Malonyl-[acyl-carrier protein] <=> 3-Oxohexadecanoyl-[acp] + CO2 + Acyl-carrier protein (R04968, EC 2.3.1.179). Catalysed by 3-oxoacyl-[acyl-carrier-protein] synthase II: HM1_2168.
26. 3-Oxohexadecanoyl-[acp] => (3R)-3-Hydroxypalmitoyl-[acyl-carrier protein]. (3R)-3-Hydroxypalmitoyl-[acyl-carrier protein] + NADP+ <=> 3-Oxohexadecanoyl-[acp] + NADPH + H+ (R04543, EC 1.1.1.100). Catalysed by 3-oxoacyl-[acyl-carrier protein] reductase: fabG.
27. (3R)-3-Hydroxypalmitoyl-[acyl-carrier protein] => trans-Hexadec-2-enoyl-[acp]. (3R)-3-Hydroxypalmitoyl-[acyl-carrier protein] <=> trans-Hexadec-2-enoyl-[acp] + H2O (R04544, EC 4.2.1.59). Catalysed by 3-hydroxyacyl-[acyl-carrier-protein] dehydratase: fabZ.
28. trans-Hexadec-2-enoyl-[acp] => Hexadecanoyl-[acp]. Hexadecanoyl-[acp] + NAD+ <=> trans-Hexadec-2-enoyl-[acp] + NADH + H+ (R04969, EC 1.3.1.9). Catalysed by enoyl-[acyl-carrier protein] reductase II: HM1_0231, HM1_2163.

Reaction sequence 2 (genes listed for only part of it):
1. Acetyl-CoA => Malonyl-CoA. ATP + Acetyl-CoA + HCO3- <=> ADP + Orthophosphate + Malonyl-CoA (R00742, EC 6.4.1.2). Catalysed by acetyl-CoA carboxylase, biotin carboxylase subunit: accC (HM1_0283); acetyl-CoA carboxylase carboxyl transferase subunit alpha: accA (HM1_0080); acetyl-CoA carboxylase carboxyl transferase subunit beta: accD (HM1_0081).
2. Malonyl-CoA => Malonyl-[acyl-carrier protein]. Malonyl-CoA + Acyl-carrier protein <=> CoA + Malonyl-[acyl-carrier protein] (R01626, EC 2.3.1.39). Catalysed by [acyl-carrier-protein] S-malonyltransferase: fabD (HM1_2164).
3. From the substrate of step 1: Acetyl-CoA => Acetyl-[acyl-carrier protein]. Reaction R01624. No gene is listed for this step.
4. Acetyl-[acyl-carrier protein] + Malonyl-[acyl-carrier protein] => Acetoacetyl-[acp]. Reaction R04355 (HM1_2168), as in step 1 of reaction sequence 1.
  Alternative to steps 3-4: Acetyl-CoA + Malonyl-[acyl-carrier protein] => Acetoacetyl-[acp]. Acetyl-CoA + Malonyl-[acyl-carrier protein] <=> Acetoacetyl-[acp] + CoA + CO2 (R10707, EC 2.3.1.180). Catalysed by 3-oxoacyl-[acyl-carrier-protein] synthase III: fabH (HM1_2162).

Further reactions:
  (S)-3-Hydroxyhexadecanoyl-CoA <=> 3-Oxopalmitoyl-CoA. (S)-3-Hydroxyhexadecanoyl-CoA + NAD+ <=> 3-Oxopalmitoyl-CoA + NADH + H+ (R04737, EC 1.1.1.35). Catalysed by 3-hydroxyacyl-CoA dehydrogenase: HM1_0073.
  3-Oxopalmitoyl-CoA <=> Tetradecanoyl-CoA + Acetyl-CoA. Tetradecanoyl-CoA + Acetyl-CoA <=> CoA + 3-Oxopalmitoyl-CoA (R03991, EC 2.3.1.16). Catalysed by acetyl-CoA acyltransferase: HM1_0072.
  (S)-3-Hydroxytetradecanoyl-CoA <=> 3-Oxotetradecanoyl-CoA. (S)-3-Hydroxytetradecanoyl-CoA + NAD+ <=> 3-Oxotetradecanoyl-CoA + NADH (R04739, EC 1.1.1.35). Catalysed by 3-hydroxyacyl-CoA dehydrogenase: HM1_0073.
  3-Oxotetradecanoyl-CoA <=> Lauroyl-CoA + Acetyl-CoA. Lauroyl-CoA + Acetyl-CoA <=> CoA + 3-Oxotetradecanoyl-CoA (R03858, EC 2.3.1.16). Catalysed by acetyl-CoA acyltransferase: HM1_0072.
  (S)-3-Hydroxydodecanoyl-CoA <=> 3-Oxododecanoyl-CoA. (S)-3-Hydroxydodecanoyl-CoA + NAD+ <=> 3-Oxododecanoyl-CoA + NADH + H+ (R04741, EC 1.1.1.35). Catalysed by 3-hydroxyacyl-CoA dehydrogenase: HM1_0073.
  3-Oxododecanoyl-CoA <=> Decanoyl-CoA + Acetyl-CoA. Decanoyl-CoA + Acetyl-CoA <=> CoA + 3-Oxododecanoyl-CoA (R04742, EC 2.3.1.16). Catalysed by acetyl-CoA acyltransferase: HM1_0072.
  (S)-Hydroxydecanoyl-CoA <=> 3-Oxodecanoyl-CoA. (S)-Hydroxydecanoyl-CoA + NAD+ <=> 3-Oxodecanoyl-CoA + NADH + H+ (R04743, EC 1.1.1.35). Catalysed by 3-hydroxyacyl-CoA dehydrogenase: HM1_0073.
  3-Oxodecanoyl-CoA <=> Octanoyl-CoA + Acetyl-CoA. Octanoyl-CoA + Acetyl-CoA <=> CoA + 3-Oxodecanoyl-CoA (R03778, EC 2.3.1.16). Catalysed by acetyl-CoA acyltransferase: HM1_0072.
  (S)-3-Hydroxyoctanoyl-CoA <=> 3-Oxooctanoyl-CoA. (S)-3-Hydroxyoctanoyl-CoA + NAD+ <=> 3-Oxooctanoyl-CoA + NADH + H+ (R04745, EC 1.1.1.35). Catalysed by 3-hydroxyacyl-CoA dehydrogenase: HM1_0073.
  3-Oxooctanoyl-CoA <=> Hexanoyl-CoA + Acetyl-CoA. Hexanoyl-CoA + Acetyl-CoA <=> CoA + 3-Oxooctanoyl-CoA (R04747, EC 2.3.1.16). Catalysed by acetyl-CoA acyltransferase: HM1_0072.
  Hexanoyl-CoA => trans-Hex-2-enoyl-CoA. Hexanoyl-CoA + FAD <=> trans-Hex-2-enoyl-CoA + FADH2 (R04751, EC 1.3.8.1). Catalysed by butyryl-CoA dehydrogenase: HM1_0900.
  (S)-Hydroxyhexanoyl-CoA <=> 3-Oxohexanoyl-CoA. (S)-Hydroxyhexanoyl-CoA + NAD+ <=> 3-Oxohexanoyl-CoA + NADH + H+ (R04748, EC 1.1.1.35). Catalysed by 3-hydroxyacyl-CoA dehydrogenase: HM1_0073.
  3-Oxohexanoyl-CoA <=> Butanoyl-CoA + Acetyl-CoA. Acetyl-CoA + Butanoyl-CoA <=> CoA + 3-Oxohexanoyl-CoA (R01177, EC 2.3.1.16, 2.3.1.9). Catalysed by acetyl-CoA C-acetyltransferase: HM1_0896; acetyl-CoA acyltransferase: HM1_0072.
  Butanoyl-CoA <=> Crotonoyl-CoA. Butanoyl-CoA + FAD <=> FADH2 + Crotonoyl-CoA (R01175, EC 1.3.8.1). Catalysed by butyryl-CoA dehydrogenase: HM1_0900.
  (S)-3-Hydroxybutanoyl-CoA <=> Acetoacetyl-CoA. (S)-3-Hydroxybutanoyl-CoA + NAD+ <=> Acetoacetyl-CoA + NADH + H+ (R01975, EC 1.1.1.35). Catalysed by 3-hydroxyacyl-CoA dehydrogenase: HM1_0073.
  Acetoacetyl-CoA <=> Acetyl-CoA. 2 Acetyl-CoA <=> CoA + Acetoacetyl-CoA (R00238, EC 2.3.1.16, 2.3.1.9). Catalysed by acetyl-CoA C-acetyltransferase: HM1_0896; acetyl-CoA acyltransferase: HM1_0072.
  Hexadecanoic acid => Palmitoyl-CoA. ATP + Hexadecanoic acid + CoA <=> AMP + Palmitoyl-CoA + Diphosphate (R01280, EC 6.2.1.3). Catalysed by long-chain-fatty-acid---CoA ligase: lcfA (HM1_0075), fadD (HM1_0197).
  Hexadecanoyl-[acp] => 3-Oxostearoyl-[acp]. Hexadecanoyl-[acp] + Malonyl-[acyl-carrier protein] <=> 3-Oxostearoyl-[acp] + Acyl-carrier protein + CO2 (R07762, EC 2.3.1.179). Catalysed by 3-oxoacyl-[acyl-carrier-protein] synthase II: HM1_2168.
  3-Oxostearoyl-[acp] => (3R)-3-Hydroxyoctadecanoyl-[acyl-carrier protein]. 3-Oxostearoyl-[acp] + NADPH + H+ <=> (3R)-3-Hydroxyoctadecanoyl-[acyl-carrier protein] + NADP+ (R07763, EC 1.1.1.100). Catalysed by 3-oxoacyl-[acyl-carrier protein] reductase: fabG.
  (3R)-3-Hydroxyoctadecanoyl-[acyl-carrier protein] => (2E)-Octadecenoyl-[acp]. (3R)-3-Hydroxyoctadecanoyl-[acyl-carrier protein] <=> (2E)-Octadecenoyl-[acp] + H2O (R07764, EC 2.3.1.-, 4.2.1.-). Catalysed by 3-hydroxyacyl-[acyl-carrier-protein] dehydratase: fabZ.
  (2E)-Octadecenoyl-[acp] => Octadecanoyl-[acyl-carrier protein]. (2E)-Octadecenoyl-[acp] + NADH + H+ <=> Octadecanoyl-[acyl-carrier protein] + NAD+ (R07765, EC 1.3.1.9). Catalysed by enoyl-[acyl-carrier protein] reductase II: HM1_0231, HM1_2163.

Name of this pathway: Fatty acid metabolism - Heliomicrobium modesticaldum
KEGG pathway hmo01212
Class: Pathway map

Modules complete in this genome:
  beta-Oxidation, acyl-CoA synthesis (M00086)
  Fatty acid biosynthesis, elongation (M00083)
